Isoquinoline alkaloid biosynthesis in Candidatus Carsonella ruddii CE isolate Thao2000
Subsystem of Path2Models BMID000000142126, a genome-scale metabolic model of Candidatus Carsonella ruddii CE isolate Thao2000. It holds 2 reactions and 1 gene.
The model assigns no subsystems; reactions are grouped by the KEGG pathway of their KEGG reaction, so a group may be only a fragment of its pathway. Arrows are two-way because the pipeline did not curate directions.

1. L-tyrosine:2-oxoglutarate aminotransferase (MNXR32524_i), EC 2.6.1.1, 2.6.1.5, 2.6.1.57, 2.6.1.9
   2-oxoglutarate + L-tyrosine zwitterion ⇌ 3-(4-hydroxyphenyl)pyruvate + L-glutamate  (intracellular)
   Genes: A33U_076

2. L-Tyrosine:oxygen oxidoreductase (deaminating) (MNXR14134_i), EC 1.4.3.2
   H(+) + H2O + dioxygen + L-tyrosine zwitterion ⇌ H(+) + NH4(+) + 3-(4-hydroxyphenyl)pyruvate + hydrogen peroxide  (intracellular)
   Genes: A33U_076